Xylan Metabolism in Bacteroides caccae ATCC 43185
Subsystem of EMBL GEMs Bacteroides caccae ATCC 43185, a genome-scale metabolic model of Bacteroides caccae ATCC 43185. It holds 4 reactions and 2 genes.
The model file names no subsystems; reactions are grouped by the subsystem or pathway that their identifiers have in BiGG, VMH, KEGG or MetaCyc, so a group may be only a fragment of its pathway.

1. Alpha-glucuronidase, de-branching xylan (GLCURS1)
   H2O + Xylan (4 backbone units, 1 glcur side chain) <-> D-Glucuronate + Xylotetraose  (cytosol)

2. Exo-xylosidase (XYLOS1)
   3 H2O + Xylotetraose <-> 4 D-Xylose  (cytosol)
   Genes: WP_004323717.1 or WP_005679392.1

3. Exo-xylosidase (XYLOS2)
   2 H2O + Xylotriose <-> 3 D-Xylose  (cytosol)
   Genes: WP_004323717.1 or WP_005679392.1

4. Exo-xylosidase (XYLOS3)
   H2O + Xylobiose <-> 2 D-Xylose  (cytosol)
   Genes: WP_004323717.1 or WP_005679392.1